# Nucleotide metabolism - Kosakonia sp. CCTCC M2018092
KEGG pathway kot01232
Organism: Kosakonia sp. CCTCC M2018092 (Prokaryotes > Bacteria > Enterobacteria > Kosakonia)
Projected from a reference pathway through KEGG orthologs, so not all of it need apply to this organism.
Class: Pathway map

## Deoxyribonucleotide biosynthesis, ADP/GDP/CDP/UDP => dATP/dGTP/dCTP/dUTP (module M00053, complete in this genome)
(1) ADP => dADP. dADP + Thioredoxin disulfide + H2O <=> Thioredoxin + ADP (R02017, EC 1.17.4.1). Catalysed by ribonucleoside-diphosphate reductase alpha chain: nrdE (EH164_04715), EH164_07300; ribonucleoside-diphosphate reductase beta chain: nrdF (EH164_04710), EH164_07295.
(2) dADP <=> dATP. ATP + dADP <=> ADP + dATP (R01137, EC 2.7.4.6). Catalysed by nucleoside-diphosphate kinase: EH164_05780.
(3) New starting compound: GDP => dGDP. dGDP + Thioredoxin disulfide + H2O <=> GDP + Thioredoxin (R02019, EC 1.17.4.1). Catalysed by ribonucleoside-diphosphate reductase alpha chain: nrdE, EH164_07300; ribonucleoside-diphosphate reductase beta chain: nrdF, EH164_07295.
(4) dGDP <=> dGTP. ATP + dGDP <=> ADP + dGTP (R01857, EC 2.7.4.6). Catalysed by nucleoside-diphosphate kinase: EH164_05780.
(5) New starting compound: CDP => dCDP. dCDP + Thioredoxin disulfide + H2O <=> Thioredoxin + CDP (R02024, EC 1.17.4.1). Catalysed by ribonucleoside-diphosphate reductase alpha chain: nrdE, EH164_07300; ribonucleoside-diphosphate reductase beta chain: nrdF, EH164_07295.
(6) dCDP <=> dCTP. ATP + dCDP <=> ADP + dCTP (R02326, EC 2.7.4.6). Catalysed by nucleoside-diphosphate kinase: EH164_05780.
(7) New starting compound: UDP <=> dUDP. dUDP + Thioredoxin disulfide + H2O <=> Thioredoxin + UDP (R02018, EC 1.17.4.1). Catalysed by ribonucleoside-diphosphate reductase alpha chain: nrdE, EH164_07300; ribonucleoside-diphosphate reductase beta chain: nrdF, EH164_07295.
(8) dUDP <=> dUTP. ATP + dUDP <=> ADP + dUTP (R02331, EC 2.7.4.6). Catalysed by nucleoside-diphosphate kinase: EH164_05780.

## Pyrimidine deoxyribonucleotide biosynthesis, UDP => dTTP (module M00938, complete in this genome)
(1) UDP <=> dUDP. Reaction R02018 (nrdE, EH164_07300, nrdF, EH164_07295), as in step 7 of module M00053.
(2) dUDP <=> dUTP. Reaction R02331 (EH164_05780), as in step 8 of module M00053.
(3) dUTP => dUMP. dUTP + H2O <=> dUMP + Diphosphate (R02100, EC 3.6.1.23). Catalysed by dUTP diphosphatase: EH164_00460.
(4) dUMP => dTMP. dUMP + 5,10-Methylenetetrahydrofolate <=> Dihydrofolate + dTMP (R02101, EC 2.1.1.45). Catalysed by thymidylate synthase: EH164_04035.
(5) dTMP => dTDP. ATP + dTMP <=> ADP + dTDP (R02094, EC 2.7.4.9). Catalysed by dTMP kinase: EH164_13760.
(6) dTDP <=> dTTP. ATP + dTDP <=> ADP + dTTP (R02093, EC 2.7.4.6). Catalysed by nucleoside-diphosphate kinase: EH164_05780.

## Guanine ribonucleotide biosynthesis, IMP => GDP,GTP (module M00050, complete in this genome)
(1) IMP => Xanthosine 5'-phosphate. IMP + NAD+ + H2O <=> Xanthosine 5'-phosphate + NADH + H+ (R01130, EC 1.1.1.205). Catalysed by IMP dehydrogenase: guaB (EH164_05840).
(2) Xanthosine 5'-phosphate => GMP. ATP + Xanthosine 5'-phosphate + Ammonia <=> AMP + Diphosphate + GMP (R01230, EC 6.3.5.2). Catalysed by GMP synthase (glutamine-hydrolysing): EH164_02745, EH164_05845, EH164_06760. Alternatively: ATP + Xanthosine 5'-phosphate + L-Glutamine + H2O <=> AMP + Diphosphate + GMP + L-Glutamate (R01231, EC 6.3.5.2). Catalysed by GMP synthase (glutamine-hydrolysing): EH164_02745, EH164_05845, EH164_06760.
(3) GMP <=> GDP. ATP + GMP <=> ADP + GDP (R00332, EC 2.7.4.8). Catalysed by guanylate kinase: EH164_00420.
(4) GDP <=> GTP. ATP + GDP <=> ADP + GTP (R00330, EC 2.7.4.6). Catalysed by nucleoside-diphosphate kinase: EH164_05780.

## Pyrimidine ribonucleotide biosynthesis, UMP => UDP/UTP,CDP/CTP (module M00052, complete in this genome)
(1) UMP <=> UDP. ATP + UMP <=> ADP + UDP (R00158, EC 2.7.4.22). Catalysed by uridylate kinase: EH164_18205.
(2) UDP <=> UTP. ATP + UDP <=> ADP + UTP (R00156, EC 2.7.4.6). Catalysed by nucleoside-diphosphate kinase: EH164_05780.
(3) UTP => CTP. ATP + UTP + Ammonia <=> ADP + Orthophosphate + CTP (R00571, EC 6.3.4.2). Catalysed by CTP synthase: pyrG (EH164_17860). Alternatively: ATP + UTP + L-Glutamine + H2O <=> ADP + Orthophosphate + CTP + L-Glutamate (R00573, EC 6.3.4.2). Catalysed by CTP synthase: pyrG.
(4) CTP <=> CDP. ATP + CDP <=> ADP + CTP (R00570, EC 2.7.4.6). Catalysed by nucleoside-diphosphate kinase: EH164_05780.

## Adenine ribonucleotide degradation, AMP => Urate (module M00958, complete in this genome)
(1) AMP => IMP. Reaction R00181. No gene is listed for this step.
(2) IMP => Inosine. IMP + H2O <=> Inosine + Orthophosphate (R01126, EC 3.1.3.5, 3.1.3.-). Catalysed by 5'-nucleotidase: EH164_15855; 5'/3'-nucleotidase: surE (EH164_04190), EH164_07625; 5'-nucleotidase / UDP-sugar diphosphatase: EH164_16640, EH164_20475; GMP/IMP 5'-nucleotidase: EH164_01585.
(3) From the substrate of step 1: AMP => Adenosine. AMP + H2O <=> Adenosine + Orthophosphate (R00183, EC 3.1.3.5). Catalysed by 5'-nucleotidase: EH164_15855; 5'/3'-nucleotidase: surE, EH164_07625; 5'-nucleotidase / UDP-sugar diphosphatase: EH164_16640, EH164_20475.
(4) Adenosine => Inosine. Adenosine + H2O <=> Inosine + Ammonia (R01560, EC 3.5.4.4). Catalysed by adenosine deaminase: EH164_12420; purine-nucleoside/S-methyl-5'-thioadenosine phosphorylase / adenosine deaminase: pgeF (EH164_05455).
(5) Inosine <=> Hypoxanthine. Inosine + Orthophosphate <=> Hypoxanthine + alpha-D-Ribose 1-phosphate (R01863, EC 2.4.2.1). Catalysed by purine-nucleoside phosphorylase: deoD (EH164_19020); purine-nucleoside/S-methyl-5'-thioadenosine phosphorylase / adenosine deaminase: pgeF; purine/pyrimidine-nucleoside phosphorylase: EH164_17330.
(6) Hypoxanthine => Xanthine. Hypoxanthine + NAD+ + H2O <=> Xanthine + NADH + H+ (R01768, EC 1.17.1.4). Catalysed by xanthine dehydrogenase YagR molybdenum-binding subunit: EH164_17515; xanthine dehydrogenase YagS FAD-binding subunit: EH164_17510; xanthine dehydrogenase YagT iron-sulfur-binding subunit: EH164_17505.
(7) Xanthine => Urate. Xanthine + NAD+ + H2O <=> Urate + NADH + H+ (R02103, EC 1.17.1.4). Catalysed by xanthine dehydrogenase YagR molybdenum-binding subunit: EH164_17515; xanthine dehydrogenase YagS FAD-binding subunit: EH164_17510; xanthine dehydrogenase YagT iron-sulfur-binding subunit: EH164_17505.

## Adenine ribonucleotide biosynthesis, IMP => ADP,ATP (module M00049, complete in this genome)
(1) IMP => N6-(1,2-Dicarboxyethyl)-AMP. GTP + IMP + L-Aspartate <=> GDP + Orthophosphate + N6-(1,2-Dicarboxyethyl)-AMP (R01135, EC 6.3.4.4). Catalysed by adenylosuccinate synthase: purA (EH164_20135).
(2) N6-(1,2-Dicarboxyethyl)-AMP => AMP. N6-(1,2-Dicarboxyethyl)-AMP <=> Fumarate + AMP (R01083, EC 4.3.2.2). Catalysed by adenylosuccinate lyase: EH164_13565.
(3) AMP <=> ADP. ATP + AMP <=> 2 ADP (R00127, EC 2.7.4.3). Catalysed by adenylate kinase: EH164_16660.
(4) ADP <=> ATP. ATP + NDP <=> ADP + Nucleoside triphosphate (R00331, EC 2.7.4.6). Catalysed by nucleoside-diphosphate kinase: EH164_05780.

## Guanine ribonucleotide degradation, GMP => Urate (module M00959, partly present)
(1) GMP => Guanosine. GMP + H2O <=> Guanosine + Orthophosphate (R01227, EC 3.1.3.5, 3.1.3.-). Catalysed by 5'-nucleotidase: EH164_15855; 5'/3'-nucleotidase: surE, EH164_07625; 5'-nucleotidase / UDP-sugar diphosphatase: EH164_16640, EH164_20475; GMP/IMP 5'-nucleotidase: EH164_01585.
(2) Guanosine <=> Guanine. Guanosine + Orthophosphate <=> Guanine + alpha-D-Ribose 1-phosphate (R02147, EC 2.4.2.1). Catalysed by purine-nucleoside phosphorylase: deoD; purine-nucleoside/S-methyl-5'-thioadenosine phosphorylase / adenosine deaminase: pgeF; purine/pyrimidine-nucleoside phosphorylase: EH164_17330.
(3) Guanine => Xanthine. Reaction R01676. No gene is listed for this step.
(4) Xanthine => Urate. Reaction R02103 (EH164_17515, EH164_17510, EH164_17505), as in step 7 of module M00958.

## Further reactions
- AMP => Adenine. AMP + H2O <=> Adenine + D-Ribose 5-phosphate (R00182, EC 3.2.2.4). Catalysed by AMP nucleosidase: EH164_08390; pyrimidine/purine-5'-nucleotide nucleosidase: EH164_17935.
- Adenine <=> AMP. AMP + Diphosphate <=> Adenine + 5-Phospho-alpha-D-ribose 1-diphosphate (R00190, EC 2.4.2.7). Catalysed by adenine phosphoribosyltransferase: EH164_16690.
- Hypoxanthine => IMP. IMP + Diphosphate <=> Hypoxanthine + 5-Phospho-alpha-D-ribose 1-diphosphate (R01132, EC 2.4.2.8). Catalysed by hypoxanthine phosphoribosyltransferase: EH164_18390.
- GMP => IMP. IMP + Ammonia + NADP+ <=> GMP + NADPH + H+ (R01134, EC 1.7.1.7). Catalysed by GMP reductase: EH164_18505.
- dGTP => Deoxyguanosine. dGTP + H2O <=> Deoxyguanosine + Triphosphate (R01856, EC 3.1.5.1). Catalysed by dGTPase: EH164_18250.
- dGMP => Deoxyguanosine. dGMP + H2O <=> Deoxyguanosine + Orthophosphate (R01968, EC 3.1.3.5, 3.1.3.89). Catalysed by 5'-nucleotidase: EH164_15855; 5'/3'-nucleotidase: surE, EH164_07625; 5'-deoxynucleotidase: EH164_07120; 5'-nucleotidase / UDP-sugar diphosphatase: EH164_16640, EH164_20475.
- Deoxyguanosine <=> Guanine. Deoxyguanosine + Orthophosphate <=> Guanine + 2-Deoxy-D-ribose 1-phosphate (R01969, EC 2.4.2.1). Catalysed by purine-nucleoside phosphorylase: deoD.
- Guanine => GMP. GMP + Diphosphate <=> Guanine + 5-Phospho-alpha-D-ribose 1-diphosphate (R01229, EC 2.4.2.22, 2.4.2.8). Catalysed by hypoxanthine phosphoribosyltransferase: EH164_18390; xanthine phosphoribosyltransferase: EH164_17695.
- dGMP <=> dGDP. ATP + dGMP <=> ADP + dGDP (R02090, EC 2.7.4.8). Catalysed by guanylate kinase: EH164_00420.
- CMP => Cytosine. CMP + H2O <=> Cytosine + D-Ribose 5-phosphate (R00510, EC 3.2.2.10). Catalysed by pyrimidine/purine-5'-nucleotide nucleosidase: EH164_17935.
- Cytosine => Uracil. Cytosine + H2O <=> Uracil + Ammonia (R00974, EC 3.5.4.1). Catalysed by cytosine/creatinine deaminase: EH164_01685.
- Uracil => UMP. UMP + Diphosphate <=> Uracil + 5-Phospho-alpha-D-ribose 1-diphosphate (R00966, EC 2.4.2.9). Catalysed by uracil phosphoribosyltransferase: EH164_06040.
- UMP => Uridine. UMP + H2O <=> Uridine + Orthophosphate (R00963, EC 3.1.3.5, 3.1.3.-). Catalysed by 5'-nucleotidase: EH164_15855; 5'/3'-nucleotidase: surE, EH164_07625; pyrimidine 5'-nucleotidase: EH164_19065; 5'-nucleotidase / UDP-sugar diphosphatase: EH164_16640, EH164_20475.
- Uridine => UMP. ATP + Uridine <=> ADP + UMP (R00964, EC 2.7.1.48). Catalysed by uridine kinase: EH164_07955.
- UMP => Uracil. UMP + H2O <=> Uracil + D-Ribose 5-phosphate (R12955, EC 3.2.2.10). Catalysed by pyrimidine/purine-5'-nucleotide nucleosidase: EH164_17935.
- Uridine => UMP. GTP + Uridine <=> GDP + UMP (R00968, EC 2.7.1.48). Catalysed by uridine kinase: EH164_07955.
- Uridine => Uracil. Uridine + H2O <=> Uracil + D-Ribose (R01080, EC 3.2.2.3, 3.2.2.8). Catalysed by non-specific riboncleoside hydrolase: rihC (EH164_18810).
- Uridine <=> Uracil. Uridine + Orthophosphate <=> Uracil + alpha-D-Ribose 1-phosphate (R01876, EC 2.4.2.2, 2.4.2.3). Catalysed by uridine phosphorylase: EH164_21330; purine/pyrimidine-nucleoside phosphorylase: EH164_17330.
- CMP => Cytidine. CMP + H2O <=> Cytidine + Orthophosphate (R00511, EC 3.1.3.5, 3.1.3.-). Catalysed by 5'-nucleotidase: EH164_15855; 5'/3'-nucleotidase: surE, EH164_07625; pyrimidine 5'-nucleotidase: EH164_19065; 5'-nucleotidase / UDP-sugar diphosphatase: EH164_16640, EH164_20475.
- Cytidine => CMP. ATP + Cytidine <=> ADP + CMP (R00513, EC 2.7.1.48). Catalysed by uridine kinase: EH164_07955.
- CMP <=> CDP. ATP + CMP <=> ADP + CDP (R00512, EC 2.7.4.25). Catalysed by CMP/dCMP kinase: EH164_14630.
- Cytidine => CMP. GTP + Cytidine <=> GDP + CMP (R00517, EC 2.7.1.48). Catalysed by uridine kinase: EH164_07955.
- Cytidine => Uridine. Cytidine + H2O <=> Uridine + Ammonia (R01878, EC 3.5.4.5). Catalysed by cytidine deaminase: EH164_07600.
- Cytidine => Cytosine. Cytidine + H2O <=> Cytosine + D-Ribose (R02137, EC 3.2.2.8). Catalysed by non-specific riboncleoside hydrolase: rihC.
- Cytidine <=> Cytosine. Cytidine + Orthophosphate <=> Cytosine + alpha-D-Ribose 1-phosphate (R02296, EC 2.4.2.2). Catalysed by purine/pyrimidine-nucleoside phosphorylase: EH164_17330.
- dCTP => dCMP. dCTP + H2O <=> dCMP + Diphosphate (R01668, EC 3.6.1.65). Catalysed by (d)CTP diphosphatase: EH164_12955.
- dUMP => dUDP. ATP + dUMP <=> ADP + dUDP (R02098, EC 2.7.4.9). Catalysed by dTMP kinase: EH164_13760.
- dUMP => Deoxyuridine. dUMP + H2O <=> Deoxyuridine + Orthophosphate (R02102, EC 3.1.3.5, 3.1.3.89, 3.1.3.-). Catalysed by 5'-nucleotidase: EH164_15855; 5'/3'-nucleotidase: surE, EH164_07625; 5'-deoxynucleotidase: EH164_07120; pyrimidine 5'-nucleotidase: EH164_19065; 5'-nucleotidase / UDP-sugar diphosphatase: EH164_16640, EH164_20475.
- Deoxyuridine => dUMP. ATP + Deoxyuridine <=> ADP + dUMP (R02099, EC 2.7.1.21). Catalysed by thymidine kinase: EH164_10605.
- dCMP => Deoxycytidine. dCMP + H2O <=> Deoxycytidine + Orthophosphate (R01664, EC 3.1.3.5, 3.1.3.89, 3.1.3.-). Catalysed by 5'-nucleotidase: EH164_15855; 5'/3'-nucleotidase: surE, EH164_07625; 5'-deoxynucleotidase: EH164_07120; pyrimidine 5'-nucleotidase: EH164_19065; 5'-nucleotidase / UDP-sugar diphosphatase: EH164_16640, EH164_20475.
- dCMP <=> dCDP. ATP + dCMP <=> ADP + dCDP (R01665, EC 2.7.4.25). Catalysed by CMP/dCMP kinase: EH164_14630.
- Deoxycytidine => Deoxyuridine. Deoxycytidine + H2O <=> Deoxyuridine + Ammonia (R02485, EC 3.5.4.5). Catalysed by cytidine deaminase: EH164_07600.
- dCTP => dUTP. dCTP + H2O <=> dUTP + Ammonia (R02325, EC 3.5.4.13). Catalysed by dCTP deaminase: EH164_07960.
- dTMP => Thymidine. dTMP + H2O <=> Thymidine + Orthophosphate (R01569, EC 3.1.3.5, 3.1.3.89, 3.1.3.-). Catalysed by 5'-nucleotidase: EH164_15855; 5'/3'-nucleotidase: surE, EH164_07625; 5'-deoxynucleotidase: EH164_07120; pyrimidine 5'-nucleotidase: EH164_19065; 5'-nucleotidase / UDP-sugar diphosphatase: EH164_16640, EH164_20475.
- Thymidine => dTMP. ATP + Thymidine <=> ADP + dTMP (R01567, EC 2.7.1.21). Catalysed by thymidine kinase: EH164_10605.
- dTMP => Thymine. dTMP + H2O <=> Thymine + 2-Deoxy-D-ribose 1-phosphate (R12956, EC 3.2.2.10). Catalysed by pyrimidine/purine-5'-nucleotide nucleosidase: EH164_17935.
- Thymidine <=> Thymine. Thymidine + Orthophosphate <=> Thymine + 2-Deoxy-D-ribose 1-phosphate (R01570, EC 2.4.2.2, 2.4.2.4). Catalysed by thymidine phosphorylase: deoA (EH164_19030); purine/pyrimidine-nucleoside phosphorylase: EH164_17330.
- dTTP => dTMP. dTTP + H2O <=> dTMP + Diphosphate (R11323, EC 3.6.1.9, 3.6.1.-). Catalysed by nucleoside triphosphate diphosphatase: EH164_17865; nucleoside triphosphate pyrophosphatase: EH164_02225.
- Inosine <=> IMP. ATP + Inosine <=> ADP + IMP (R01131, EC 2.7.1.73). Catalysed by inosine kinase: EH164_16650.
- Adenosine <=> Adenine. Adenosine + Orthophosphate <=> Adenine + alpha-D-Ribose 1-phosphate (R01561, EC 2.4.2.1). Catalysed by purine-nucleoside phosphorylase: deoD; purine-nucleoside/S-methyl-5'-thioadenosine phosphorylase / adenosine deaminase: pgeF; purine/pyrimidine-nucleoside phosphorylase: EH164_17330.
- Xanthine => Xanthosine 5'-phosphate. Xanthosine 5'-phosphate + Diphosphate <=> Xanthine + 5-Phospho-alpha-D-ribose 1-diphosphate (R02142, EC 2.4.2.22, 2.4.2.8). Catalysed by hypoxanthine phosphoribosyltransferase: EH164_18390; xanthine phosphoribosyltransferase: EH164_17695.
- Xanthosine 5'-phosphate => Xanthosine. Xanthosine 5'-phosphate + H2O <=> Xanthosine + Orthophosphate (R02719, EC 3.1.3.5). Catalysed by 5'-nucleotidase: EH164_15855; 5'/3'-nucleotidase: surE, EH164_07625; 5'-nucleotidase / UDP-sugar diphosphatase: EH164_16640, EH164_20475.
- Xanthosine <=> Xanthine. Xanthosine + Orthophosphate <=> Xanthine + alpha-D-Ribose 1-phosphate (R02297, EC 2.4.2.1). Catalysed by purine-nucleoside phosphorylase: deoD; purine/pyrimidine-nucleoside phosphorylase: EH164_17330.
- ATP => AMP. ATP + H2O <=> AMP + Diphosphate (R00087, EC 3.6.1.9). Catalysed by nucleoside triphosphate diphosphatase: EH164_17865.
- ATP => dATP. ATP + Formate <=> dATP + CO2 + H2O (R11634, EC 1.1.98.6). Catalysed by ribonucleoside-triphosphate reductase (formate): EH164_19790.
- GTP => GMP. GTP + H2O <=> GMP + Diphosphate (R00426, EC 3.6.1.9). Catalysed by nucleoside triphosphate diphosphatase: EH164_17865.
- GTP => dGTP. GTP + Formate <=> dGTP + CO2 + H2O (R11633, EC 1.1.98.6). Catalysed by ribonucleoside-triphosphate reductase (formate): EH164_19790.
- UTP => UMP. UTP + H2O <=> UMP + Diphosphate (R00662, EC 3.6.1.9, 3.6.1.-). Catalysed by nucleoside triphosphate diphosphatase: EH164_17865; nucleoside triphosphate pyrophosphatase: EH164_02225; UTP pyrophosphatase: EH164_02840.
- UTP => dUTP. UTP + Formate <=> dUTP + CO2 + H2O (R11635, EC 1.1.98.6). Catalysed by ribonucleoside-triphosphate reductase (formate): EH164_19790.
- CTP => CMP. CTP + H2O <=> CMP + Diphosphate (R00515, EC 3.6.1.65, 3.6.1.9, 3.6.1.-). Catalysed by nucleoside triphosphate diphosphatase: EH164_17865; nucleoside triphosphate pyrophosphatase: EH164_02225; (d)CTP diphosphatase: EH164_12955.
- CTP => dCTP. CTP + Formate <=> dCTP + CO2 + H2O (R11636, EC 1.1.98.6). Catalysed by ribonucleoside-triphosphate reductase (formate): EH164_19790.
- Guanosine <=> GMP. ATP + Guanosine <=> ADP + GMP (R01228, EC 2.7.1.73). Catalysed by inosine kinase: EH164_16650.
- XTP => Xanthosine 5'-phosphate. XTP + H2O <=> Xanthosine 5'-phosphate + Diphosphate (R02720, EC 3.6.1.66). Catalysed by XTP/dITP diphosphohydrolase: EH164_03450.
- dIDP <=> dITP. ATP + dIDP <=> ADP + dITP (R03530, EC 2.7.4.6). Catalysed by nucleoside-diphosphate kinase: EH164_05780.
- dITP => 2'-Deoxyinosine 5'-phosphate. dITP + H2O <=> 2'-Deoxyinosine 5'-phosphate + Diphosphate (R03531, EC 3.6.1.66). Catalysed by XTP/dITP diphosphohydrolase: EH164_03450.
- 2'-Deoxyinosine 5'-phosphate => Deoxyinosine. 2'-Deoxyinosine 5'-phosphate + H2O <=> Deoxyinosine + Orthophosphate (R12958, EC 3.1.3.5, 3.1.3.89). Catalysed by 5'-nucleotidase: EH164_15855; 5'/3'-nucleotidase: surE, EH164_07625; 5'-deoxynucleotidase: EH164_07120; 5'-nucleotidase / UDP-sugar diphosphatase: EH164_16640, EH164_20475.
- Deoxyinosine <=> Hypoxanthine. Deoxyinosine + Orthophosphate <=> Hypoxanthine + 2-Deoxy-D-ribose 1-phosphate (R02748, EC 2.4.2.1). Catalysed by purine-nucleoside phosphorylase: deoD.
- XTP => XDP. XTP + H2O <=> XDP + Orthophosphate (R12589, EC 3.6.1.73). Catalysed by inosine/xanthosine triphosphatase: EH164_18965.
- ITP => IDP. ITP + H2O <=> IDP + Orthophosphate (R00719, EC 3.6.1.73). Catalysed by inosine/xanthosine triphosphatase: EH164_18965.
- IDP <=> ITP. ATP + IDP <=> ADP + ITP (R00722, EC 2.7.4.6). Catalysed by nucleoside-diphosphate kinase: EH164_05780.
- dAMP <=> dADP. ATP + dAMP <=> ADP + dADP (R01547, EC 2.7.4.3). Catalysed by adenylate kinase: EH164_16660.
- dAMP => Deoxyadenosine. dAMP + H2O <=> Deoxyadenosine + Orthophosphate (R02088, EC 3.1.3.5, 3.1.3.89). Catalysed by 5'-nucleotidase: EH164_15855; 5'/3'-nucleotidase: surE, EH164_07625; 5'-deoxynucleotidase: EH164_07120; 5'-nucleotidase / UDP-sugar diphosphatase: EH164_16640, EH164_20475.
- Deoxyadenosine => Deoxyinosine. Deoxyadenosine + H2O <=> Deoxyinosine + Ammonia (R02556, EC 3.5.4.4). Catalysed by adenosine deaminase: EH164_12420.
- Deoxyadenosine <=> Adenine. Deoxyadenosine + Orthophosphate <=> Adenine + 2-Deoxy-D-ribose 1-phosphate (R02557, EC 2.4.2.1). Catalysed by purine-nucleoside phosphorylase: deoD.

## Modules complete in this genome
- Adenine ribonucleotide biosynthesis, IMP => ADP,ATP (M00049)
- Guanine ribonucleotide biosynthesis, IMP => GDP,GTP (M00050)
- Pyrimidine ribonucleotide biosynthesis, UMP => UDP/UTP,CDP/CTP (M00052)
- Deoxyribonucleotide biosynthesis, ADP/GDP/CDP/UDP => dATP/dGTP/dCTP/dUTP (M00053)
- Pyrimidine deoxyribonucleotide biosynthesis, UDP => dTTP (M00938)
- Adenine ribonucleotide degradation, AMP => Urate (M00958)
